A KEGG organism pathway
Organism: Acidihalobacter aeolianus (Prokaryotes > Bacteria > other Gammaproteobacteria > Acidihalobacter) (part 3 of 7)
Genes are placed on KEGG's reference pathway by orthology. The organism may not use every step.

## Reaction sequence 21
(1) L-Glutamate <=> N-Acetyl-L-glutamate. Acetyl-CoA + L-Glutamate <=> CoA + N-Acetyl-L-glutamate (R00259, EC 2.3.1.1). Catalysed by glutamate N-acetyltransferase / amino-acid N-acetyltransferase: BJI67_13315; amino-acid N-acetyltransferase: BJI67_12015.
(2) N-Acetyl-L-glutamate <=> N-Acetyl-L-glutamate 5-phosphate. ATP + N-Acetyl-L-glutamate <=> ADP + N-Acetyl-L-glutamate 5-phosphate (R02649, EC 2.7.2.8). Catalysed by acetylglutamate kinase: BJI67_15130.
(3) N-Acetyl-L-glutamate 5-phosphate <=> N-Acetyl-L-glutamate 5-semialdehyde. N-Acetyl-L-glutamate 5-semialdehyde + Orthophosphate + NADP+ <=> N-Acetyl-L-glutamate 5-phosphate + NADPH + H+ (R03443, EC 1.2.1.38). Catalysed by N-acetyl-gamma-glutamyl-phosphate reductase: BJI67_12340.
(4) N-Acetyl-L-glutamate 5-semialdehyde <=> N-Acetylornithine. N-Acetylornithine + 2-Oxoglutarate <=> N-Acetyl-L-glutamate 5-semialdehyde + L-Glutamate (R02283, EC 2.6.1.11). Catalysed by acetylornithine/N-succinyldiaminopimelate aminotransferase: BJI67_12150.
(5) N-Acetylornithine <=> L-Ornithine. N-Acetylornithine + H2O <=> Acetate + L-Ornithine (R00669, EC 3.5.1.16). Catalysed by acetylornithine deacetylase: BJI67_12010. Alternatively: N-Acetylornithine + L-Glutamate <=> L-Ornithine + N-Acetyl-L-glutamate (R02282, EC 2.3.1.35). Catalysed by glutamate N-acetyltransferase / amino-acid N-acetyltransferase: BJI67_13315.

## Reaction sequence 22
(1) L-Aspartate <=> 4-Phospho-L-aspartate. Reaction R00480 (BJI67_04175), as in step 1 of reaction sequence 11.
(2) 4-Phospho-L-aspartate <=> L-Aspartate 4-semialdehyde. Reaction R02291 (BJI67_10155), as in step 2 of reaction sequence 11.
(3) L-Aspartate 4-semialdehyde <=> L-Homoserine. L-Homoserine + NAD+ <=> L-Aspartate 4-semialdehyde + NADH + H+ (R01773, EC 1.1.1.3). Catalysed by homoserine dehydrogenase: BJI67_07410. Alternatively: L-Homoserine + NADP+ <=> L-Aspartate 4-semialdehyde + NADPH + H+ (R01775, EC 1.1.1.3). Catalysed by homoserine dehydrogenase: BJI67_07410.
(4) L-Homoserine <=> O-Phospho-L-homoserine. ATP + L-Homoserine <=> ADP + O-Phospho-L-homoserine (R01771, EC 2.7.1.39). Catalysed by homoserine kinase type II: BJI67_02090.
(5) O-Phospho-L-homoserine <=> L-Threonine. O-Phospho-L-homoserine + H2O <=> L-Threonine + Orthophosphate (R01466, EC 4.2.3.1). Catalysed by threonine synthase: BJI67_03260.

## Reaction sequence 23
(1) IMP <=> Xanthosine 5'-phosphate. IMP + NAD+ + H2O <=> Xanthosine 5'-phosphate + NADH + H+ (R01130, EC 1.1.1.205). Catalysed by IMP dehydrogenase: BJI67_08495.
(2) Xanthosine 5'-phosphate <=> GMP. ATP + Xanthosine 5'-phosphate + Ammonia <=> AMP + Diphosphate + GMP (R01230, EC 6.3.5.2). Catalysed by GMP synthase (glutamine-hydrolysing): BJI67_08490. Alternatively: ATP + Xanthosine 5'-phosphate + L-Glutamine + H2O <=> AMP + Diphosphate + GMP + L-Glutamate (R01231, EC 6.3.5.2). Catalysed by GMP synthase (glutamine-hydrolysing): BJI67_08490.
(3) GMP <=> GDP. ATP + GMP <=> ADP + GDP (R00332, EC 2.7.4.8). Catalysed by guanylate kinase: BJI67_15225.
(4) GDP <=> GTP. ATP + GDP <=> ADP + GTP (R00330, EC 2.7.4.6). Catalysed by nucleoside-diphosphate kinase: BJI67_07180.

## Reaction sequence 24
(1) UMP <=> UDP. ATP + UMP <=> ADP + UDP (R00158, EC 2.7.4.22). Catalysed by uridylate kinase: BJI67_06300.
(2) UDP <=> UTP. ATP + UDP <=> ADP + UTP (R00156, EC 2.7.4.6). Catalysed by nucleoside-diphosphate kinase: BJI67_07180.
(3) UTP <=> CTP. ATP + UTP + Ammonia <=> ADP + Orthophosphate + CTP (R00571, EC 6.3.4.2). Catalysed by CTP synthase: BJI67_07270. Alternatively: ATP + UTP + L-Glutamine + H2O <=> ADP + Orthophosphate + CTP + L-Glutamate (R00573, EC 6.3.4.2). Catalysed by CTP synthase: BJI67_07270.
(4) CTP <=> CDP. ATP + CDP <=> ADP + CTP (R00570, EC 2.7.4.6). Catalysed by nucleoside-diphosphate kinase: BJI67_07180.

## Reaction sequence 25
(1) L-Aspartate <=> 4-Phospho-L-aspartate. Reaction R00480 (BJI67_04175), as in step 1 of reaction sequence 11.
(2) 4-Phospho-L-aspartate <=> L-Aspartate 4-semialdehyde. Reaction R02291 (BJI67_10155), as in step 2 of reaction sequence 11.
(3) L-Aspartate 4-semialdehyde <=> L-2,4-Diaminobutanoate. L-Glutamate + L-Aspartate 4-semialdehyde <=> 2-Oxoglutarate + L-2,4-Diaminobutanoate (R06977, EC 2.6.1.76). Catalysed by diaminobutyrate-2-oxoglutarate transaminase: BJI67_12795; L-2,4-diaminobutyrate transaminase: BJI67_03380.
(4) L-2,4-Diaminobutanoate <=> N(gamma)-Acetyldiaminobutyrate. L-2,4-Diaminobutanoate + Acetyl-CoA <=> N(gamma)-Acetyldiaminobutyrate + CoA (R06978, EC 2.3.1.178). Catalysed by L-2,4-diaminobutyric acid acetyltransferase: BJI67_12800.
(5) N(gamma)-Acetyldiaminobutyrate <=> Ectoine. N(gamma)-Acetyldiaminobutyrate <=> H2O + Ectoine (R06979, EC 4.2.1.108). Catalysed by L-ectoine synthase: ectC (BJI67_12790).

## Reaction sequence 26
(1) Sedoheptulose 7-phosphate <=> D-glycero-beta-D-manno-Heptose 7-phosphate (R05645, EC 5.3.1.28). Catalysed by D-sedoheptulose 7-phosphate isomerase: BJI67_13440.
(2) D-glycero-beta-D-manno-Heptose 7-phosphate <=> D-glycero-beta-D-manno-Heptose 1,7-bisphosphate. ATP + D-glycero-beta-D-manno-Heptose 7-phosphate <=> ADP + D-glycero-beta-D-manno-Heptose 1,7-bisphosphate (R05646, EC 2.7.1.167). Catalysed by D-beta-D-heptose 7-phosphate kinase / D-beta-D-heptose 1-phosphate adenosyltransferase: BJI67_03080.
(3) D-glycero-beta-D-manno-Heptose 1,7-bisphosphate <=> D-glycero-beta-D-manno-Heptose 1-phosphate. D-glycero-beta-D-manno-Heptose 1,7-bisphosphate + H2O <=> D-glycero-beta-D-manno-Heptose 1-phosphate + Orthophosphate (R05647, EC 3.1.3.82). Catalysed by D-glycero-D-manno-heptose 1,7-bisphosphate phosphatase: BJI67_01225.
(4) D-glycero-beta-D-manno-Heptose 1-phosphate <=> ADP-D-glycero-beta-D-manno-heptose. ATP + D-glycero-beta-D-manno-Heptose 1-phosphate <=> Diphosphate + ADP-D-glycero-beta-D-manno-heptose (R05644, EC 2.7.7.70). Catalysed by D-beta-D-heptose 7-phosphate kinase / D-beta-D-heptose 1-phosphate adenosyltransferase: BJI67_03080.
(5) ADP-D-glycero-beta-D-manno-heptose <=> ADP-L-glycero-beta-D-manno-heptose (R05176, EC 5.1.3.20). Catalysed by ADP-L-glycero-D-manno-heptose 6-epimerase: BJI67_03085.

## Reaction sequence 27
(1) Pimeloyl-[acyl-carrier protein] <=> 8-Amino-7-oxononanoate. Pimeloyl-[acyl-carrier protein] + L-Alanine <=> 8-Amino-7-oxononanoate + Acyl-carrier protein + CO2 (R10124, EC 2.3.1.47). Catalysed by 8-amino-7-oxononanoate synthase: BJI67_15090.
(2) New starting compound: Pimeloyl-CoA <=> 8-Amino-7-oxononanoate. Pimeloyl-CoA + L-Alanine <=> 8-Amino-7-oxononanoate + CoA + CO2 (R03210, EC 2.3.1.47). Catalysed by 8-amino-7-oxononanoate synthase: BJI67_15090.
(3) 8-Amino-7-oxononanoate <=> 7,8-Diaminononanoate. S-Adenosyl-L-methionine + 8-Amino-7-oxononanoate <=> S-Adenosyl-4-methylthio-2-oxobutanoate + 7,8-Diaminononanoate (R03231, EC 2.6.1.62). Catalysed by adenosylmethionine---8-amino-7-oxononanoate aminotransferase: BJI67_08065, BJI67_08410.
(4) 7,8-Diaminononanoate <=> Dethiobiotin. ATP + 7,8-Diaminononanoate + CO2 <=> ADP + Orthophosphate + Dethiobiotin (R03182, EC 6.3.3.3). Catalysed by dethiobiotin synthetase: BJI67_14340.
(5) Dethiobiotin <=> Biotin. Dethiobiotin + Sulfur donor + 2 S-Adenosyl-L-methionine + 2 e- + 2 H+ <=> Biotin + 2 L-Methionine + 2 5'-Deoxyadenosine (R01078, EC 2.8.1.6). Catalysed by biotin synthase: BJI67_15085.

## Reaction sequence 28
(1) GTP <=> (8S)-3',8-Cyclo-7,8-dihydroguanosine 5'-triphosphate. GTP + S-Adenosyl-L-methionine + Reduced acceptor <=> (8S)-3',8-Cyclo-7,8-dihydroguanosine 5'-triphosphate + 5'-Deoxyadenosine + L-Methionine + Acceptor (R09394, EC 4.1.99.22). Catalysed by GTP 3',8-cyclase: BJI67_02835.
(2) (8S)-3',8-Cyclo-7,8-dihydroguanosine 5'-triphosphate <=> Precursor Z. (8S)-3',8-Cyclo-7,8-dihydroguanosine 5'-triphosphate + H2O <=> Precursor Z + Diphosphate (R11372, EC 4.6.1.17). Catalysed by cyclic pyranopterin monophosphate synthase: BJI67_00300.
(3) Precursor Z <=> Molybdopterin. Precursor Z + 2 Thiocarboxy-[sulfur-carrier protein] <=> Molybdopterin + 2 Sulfur-carrier protein (R09395, EC 2.8.1.12). Catalysed by molybdopterin synthase catalytic subunit: BJI67_00290.
(4) Molybdopterin <=> Adenylated molybdopterin. ATP + Molybdopterin <=> Diphosphate + Adenylated molybdopterin (R09726, EC 2.7.7.75). Catalysed by molybdopterin adenylyltransferase: BJI67_09205.
(5) Adenylated molybdopterin <=> Molybdoenzyme molybdenum cofactor. Adenylated molybdopterin + Molybdate <=> Molybdoenzyme molybdenum cofactor + AMP + H2O (R09735, EC 2.10.1.1). Catalysed by molybdopterin molybdotransferase: BJI67_04770, BJI67_09415.

## Reaction sequence 29
(1) IMP <=> N6-(1,2-Dicarboxyethyl)-AMP. GTP + IMP + L-Aspartate <=> GDP + Orthophosphate + N6-(1,2-Dicarboxyethyl)-AMP (R01135, EC 6.3.4.4). Catalysed by adenylosuccinate synthase: BJI67_05235.
(2) N6-(1,2-Dicarboxyethyl)-AMP <=> AMP. N6-(1,2-Dicarboxyethyl)-AMP <=> Fumarate + AMP (R01083, EC 4.3.2.2). Catalysed by adenylosuccinate lyase: BJI67_07590.
(3) AMP <=> ADP. ATP + AMP <=> 2 ADP (R00127, EC 2.7.4.3). Catalysed by adenylate kinase: BJI67_04360.
(4) ADP <=> ATP. ATP + NDP <=> ADP + Nucleoside triphosphate (R00331, EC 2.7.4.6). Catalysed by nucleoside-diphosphate kinase: BJI67_07180.

## Reaction sequence 30
(1) L-Arginine <=> Agmatine. L-Arginine <=> Agmatine + CO2 (R00566, EC 4.1.1.19). Catalysed by arginine decarboxylase: BJI67_01605.
(2) Agmatine <=> Putrescine. Agmatine + H2O <=> Putrescine + Urea (R01157, EC 3.5.3.11). Catalysed by agmatinase: BJI67_01725.
(3) New starting compound: S-Adenosyl-L-methionine <=> S-Adenosylmethioninamine. S-Adenosyl-L-methionine + H+ <=> S-Adenosylmethioninamine + CO2 (R00178, EC 4.1.1.50). Catalysed by S-adenosylmethionine decarboxylase: BJI67_14155.
(4) S-Adenosylmethioninamine + Putrescine <=> Spermidine. S-Adenosylmethioninamine + Putrescine <=> 5'-Methylthioadenosine + Spermidine (R01920, EC 2.5.1.16). Catalysed by spermidine synthase: BJI67_01600.

## Reaction sequence 31
(1) D-Ribulose 5-phosphate <=> D-Arabinose 5-phosphate. D-Arabinose 5-phosphate <=> D-Ribulose 5-phosphate (R01530, EC 5.3.1.13). Catalysed by arabinose-5-phosphate isomerase: BJI67_13535.
(2) D-Arabinose 5-phosphate <=> 3-Deoxy-D-manno-octulosonate 8-phosphate. 3-Deoxy-D-manno-octulosonate 8-phosphate + Orthophosphate <=> Phosphoenolpyruvate + D-Arabinose 5-phosphate + H2O (R03254, EC 2.5.1.55). Catalysed by 2-dehydro-3-deoxyphosphooctonate aldolase (KDO 8-P synthase): BJI67_07275.
(3) 3-Deoxy-D-manno-octulosonate 8-phosphate <=> 3-Deoxy-D-manno-octulosonate. 3-Deoxy-D-manno-octulosonate 8-phosphate + H2O <=> 3-Deoxy-D-manno-octulosonate + Orthophosphate (R03350, EC 3.1.3.45). Catalysed by 3-deoxy-D-manno-octulosonate 8-phosphate phosphatase (KDO 8-P phosphatase): BJI67_13540.
(4) 3-Deoxy-D-manno-octulosonate <=> CMP-3-deoxy-D-manno-octulosonate. CTP + 3-Deoxy-D-manno-octulosonate <=> Diphosphate + CMP-3-deoxy-D-manno-octulosonate (R03351, EC 2.7.7.38). Catalysed by 3-deoxy-manno-octulosonate cytidylyltransferase (CMP-KDO synthetase): BJI67_08175.

## Reaction sequence 32
(1) Sulfate <=> Adenylyl sulfate. ATP + Sulfate <=> Diphosphate + Adenylyl sulfate (R00529, EC 2.7.7.4). Catalysed by bifunctional enzyme CysN/CysC: BJI67_07015; sulfate adenylyltransferase subunit 2: BJI67_07010; sulfate adenylyltransferase: BJI67_00345, BJI67_08025.
(2) Adenylyl sulfate <=> 3'-Phosphoadenylyl sulfate. ATP + Adenylyl sulfate <=> ADP + 3'-Phosphoadenylyl sulfate (R00509, EC 2.7.1.25). Catalysed by bifunctional enzyme CysN/CysC: BJI67_07015.
(3) 3'-Phosphoadenylyl sulfate <=> Sulfite. Thioredoxin + 3'-Phosphoadenylyl sulfate <=> Thioredoxin disulfide + Sulfite + Adenosine 3',5'-bisphosphate (R02021, EC 1.8.4.8). Catalysed by phosphoadenosine phosphosulfate reductase: BJI67_00370.
(4) Sulfite <=> Hydrogen sulfide. Hydrogen sulfide + 3 NADP+ + 3 H2O <=> Sulfite + 3 NADPH + 3 H+ (R00858, EC 1.8.1.2). Catalysed by sulfite reductase (NADPH) flavoprotein alpha-component: BJI67_00365; sulfite reductase (NADPH) hemoprotein beta-component: BJI67_00360.

## Reaction sequence 33
(1) Glycine + Lipoylprotein <=> [Protein]-S8-aminomethyldihydrolipoyllysine + CO2 (R03425, EC 1.4.4.2). Catalysed by glycine cleavage system P protein (glycine dehydrogenase) subunit 1: BJI67_03700; glycine cleavage system P protein (glycine dehydrogenase) subunit 2: BJI67_03710.
(2) [Protein]-S8-aminomethyldihydrolipoyllysine + Tetrahydrofolate <=> Dihydrolipoylprotein + 5,10-Methylenetetrahydrofolate + Ammonia (R04125, EC 2.1.2.10). Catalysed by glycine cleavage system T protein (aminomethyltransferase): gcvT (BJI67_03690).
(3) Dihydrolipoylprotein <=> Lipoylprotein. Dihydrolipoylprotein + NAD+ <=> Lipoylprotein + NADH + H+ (R03815, EC 1.8.1.4). Catalysed by dihydrolipoyl dehydrogenase: BJI67_00185, BJI67_07030, BJI67_11105, BJI67_12110, BJI67_15560.
(4) From the substrate of step 2: Glycine + Tetrahydrofolate <=> Ammonia + 5,10-Methylenetetrahydrofolate. Glycine + Tetrahydrofolate + NAD+ <=> 5,10-Methylenetetrahydrofolate + Ammonia + CO2 + NADH + H+ (R01221, EC 1.4.1.27). Catalysed by glycine cleavage system P protein (glycine dehydrogenase) subunit 1: BJI67_03700; glycine cleavage system P protein (glycine dehydrogenase) subunit 2: BJI67_03710; dihydrolipoyl dehydrogenase: BJI67_00185, BJI67_07030, BJI67_11105, BJI67_12110, BJI67_15560; glycine cleavage system T protein (aminomethyltransferase): gcvT; glycine cleavage system H protein: BJI67_03695, BJI67_04090, BJI67_04100, BJI67_08100.

## Reaction sequence 34
(1) 3-Methyl-2-oxobutanoic acid + Acetyl-CoA <=> alpha-Isopropylmalate. alpha-Isopropylmalate + CoA <=> Acetyl-CoA + 3-Methyl-2-oxobutanoic acid + H2O (R01213, EC 2.3.3.13). Catalysed by 2-isopropylmalate synthase: BJI67_00675, BJI67_06130.
(2) alpha-Isopropylmalate => (2R,3S)-3-Isopropylmalate. alpha-Isopropylmalate <=> 2-Isopropylmaleate + H2O (R03968, EC 4.2.1.33). Catalysed by 3-isopropylmalate/(R)-2-methylmalate dehydratase large subunit: BJI67_10175; 3-isopropylmalate/(R)-2-methylmalate dehydratase small subunit: BJI67_10170. Then: (2R,3S)-3-Isopropylmalate <=> 2-Isopropylmaleate + H2O (R04001, EC 4.2.1.33). Catalysed by 3-isopropylmalate/(R)-2-methylmalate dehydratase large subunit: BJI67_10175; 3-isopropylmalate/(R)-2-methylmalate dehydratase small subunit: BJI67_10170.
(3) (2R,3S)-3-Isopropylmalate <=> 4-Methyl-2-oxopentanoate. (2R,3S)-3-Isopropylmalate + NAD+ <=> (2S)-2-Isopropyl-3-oxosuccinate + NADH + H+ (R04426, EC 1.1.1.85). Catalysed by 3-isopropylmalate dehydrogenase: BJI67_10160. Then: 4-Methyl-2-oxopentanoate + CO2 <=> (2S)-2-Isopropyl-3-oxosuccinate (R01652). Non-enzymatic.

## Reaction sequence 35 (genes listed for only part of it)
(1) Acetyl-CoA <=> Malonyl-CoA. ATP + Acetyl-CoA + HCO3- <=> ADP + Orthophosphate + Malonyl-CoA (R00742, EC 6.4.1.2). Catalysed by acetyl-CoA carboxylase, biotin carboxylase subunit: BJI67_02930; acetyl-CoA carboxylase carboxyl transferase subunit alpha: BJI67_07255; acetyl-CoA carboxylase carboxyl transferase subunit beta: BJI67_10125; acetyl-CoA carboxylase biotin carboxyl carrier protein: BJI67_02935.
(2) Malonyl-CoA <=> Malonyl-[acyl-carrier protein]. Malonyl-CoA + Acyl-carrier protein <=> CoA + Malonyl-[acyl-carrier protein] (R01626, EC 2.3.1.39). Catalysed by [acyl-carrier-protein] S-malonyltransferase: BJI67_07660.
(3) From the substrate of step 1: Acetyl-CoA <=> Acetyl-[acyl-carrier protein]. Reaction R01624. No gene is listed for this step.
(4) Acetyl-[acyl-carrier protein] + Malonyl-[acyl-carrier protein] <=> Acetoacetyl-[acp]. Reaction R04355 (BJI67_01065, BJI67_03100, BJI67_07675), as in step 1 of reaction sequence 1.
- Alternative to steps 3-4: Acetyl-CoA + Malonyl-[acyl-carrier protein] <=> Acetoacetyl-[acp]. Acetyl-CoA + Malonyl-[acyl-carrier protein] <=> Acetoacetyl-[acp] + CoA + CO2 (R10707, EC 2.3.1.180). Catalysed by 3-oxoacyl-[acyl-carrier-protein] synthase III: BJI67_08355.

## Reaction sequence 36
(1) Pyruvate + Thiamin diphosphate => 2-(alpha-Hydroxyethyl)thiamine diphosphate. Pyruvate + Thiamin diphosphate <=> 2-(alpha-Hydroxyethyl)thiamine diphosphate + CO2 (R00014, EC 1.2.4.1, 2.2.1.6). Catalysed by pyruvate dehydrogenase E1 component: BJI67_12120; acetolactate synthase I/II/III large subunit: BJI67_06105; acetolactate synthase I/III small subunit: BJI67_06110.
(2) 2-(alpha-Hydroxyethyl)thiamine diphosphate + Enzyme N6-(lipoyl)lysine <=> [Dihydrolipoyllysine-residue acetyltransferase] S-acetyldihydrolipoyllysine + Thiamin diphosphate (R03270, EC 1.2.4.1). Catalysed by pyruvate dehydrogenase E1 component: BJI67_12120.
(3) [Dihydrolipoyllysine-residue acetyltransferase] S-acetyldihydrolipoyllysine => Acetyl-CoA + Enzyme N6-(dihydrolipoyl)lysine. Acetyl-CoA + Enzyme N6-(dihydrolipoyl)lysine <=> CoA + [Dihydrolipoyllysine-residue acetyltransferase] S-acetyldihydrolipoyllysine (R02569, EC 2.3.1.12). Catalysed by pyruvate dehydrogenase E2 component (dihydrolipoyllysine-residue acetyltransferase): BJI67_12115.
- Alternative to steps 1-3: Pyruvate <=> Acetyl-CoA. Pyruvate + CoA + NAD+ <=> Acetyl-CoA + CO2 + NADH + H+ (R00209, EC 1.2.1.104). Catalysed by pyruvate dehydrogenase E1 component: BJI67_12120; dihydrolipoyl dehydrogenase: BJI67_00185, BJI67_07030, BJI67_11105, BJI67_12110, BJI67_15560; pyruvate dehydrogenase E2 component (dihydrolipoyllysine-residue acetyltransferase): BJI67_12115. Alternatively: 2 Reduced ferredoxin + Acetyl-CoA + CO2 + 2 H+ <=> 2 Oxidized ferredoxin + Pyruvate + CoA (R01196, EC 1.2.7.1). Catalysed by pyruvate-ferredoxin/flavodoxin oxidoreductase: BJI67_06715. Alternatively: Pyruvate + CoA + Oxidized flavodoxin <=> Acetyl-CoA + CO2 + Reduced flavodoxin (R10866, EC 1.2.8.1). Catalysed by pyruvate-ferredoxin/flavodoxin oxidoreductase: BJI67_06715.
(4) Enzyme N6-(dihydrolipoyl)lysine <=> Enzyme N6-(lipoyl)lysine. Reaction R07618 (BJI67_00185, BJI67_07030, BJI67_11105, BJI67_12110, BJI67_15560), as in step 6 of reaction sequence 6.

## Reaction sequence 37
(1) D-Glucose 1-phosphate <=> dTDP-glucose. dTTP + D-Glucose 1-phosphate <=> Diphosphate + dTDP-glucose (R02328, EC 2.7.7.24). Catalysed by glucose-1-phosphate thymidylyltransferase: BJI67_10680.
(2) dTDP-glucose <=> dTDP-4-oxo-6-deoxy-D-glucose. dTDP-glucose <=> dTDP-4-oxo-6-deoxy-D-glucose + H2O (R06513, EC 4.2.1.46). Catalysed by dTDP-glucose 4,6-dehydratase: BJI67_10690.
(3) dTDP-4-oxo-6-deoxy-D-glucose <=> dTDP-4-dehydro-beta-L-rhamnose (R06514, EC 5.1.3.13). Catalysed by dTDP-4-dehydrorhamnose 3,5-epimerase: BJI67_10675.
(4) dTDP-4-dehydro-beta-L-rhamnose <=> dTDP-L-rhamnose. dTDP-L-rhamnose + NADP+ <=> dTDP-4-dehydro-beta-L-rhamnose + NADPH + H+ (R02777, EC 1.1.1.133). Catalysed by dTDP-4-dehydrorhamnose reductase: BJI67_10685.

## Reaction sequence 38 (genes listed for only part of it)
(1) D-Glucose 1-phosphate <=> UDP-glucose. UTP + D-Glucose 1-phosphate <=> Diphosphate + UDP-glucose (R00289, EC 2.7.7.9). Catalysed by UTP--glucose-1-phosphate uridylyltransferase: BJI67_09095.
(2) UDP-glucose <=> Amylose. Reaction R00292. No gene is listed for this step.
(3) From the substrate of step 1: D-Glucose 1-phosphate <=> ADP-glucose. ATP + D-Glucose 1-phosphate <=> Diphosphate + ADP-glucose (R00948, EC 2.7.7.27). Catalysed by glucose-1-phosphate adenylyltransferase: BJI67_08425.
(4) ADP-glucose <=> Amylose. ADP-glucose + Amylose <=> ADP + Amylose (R02421, EC 2.4.1.21). Catalysed by starch synthase: BJI67_04680, BJI67_05040.
(5) Amylose <=> Starch (R02110, EC 2.4.1.18). Catalysed by 1,4-alpha-glucan branching enzyme: BJI67_08430.

## Reaction sequence 39
(1) Octanoyl-[acp] <=> [Lipoyl-carrier protein E2]-N6-octanoyl-L-lysine. Octanoyl-[acp] + Lipoyl-carrier protein E2 <=> [Lipoyl-carrier protein E2]-N6-octanoyl-L-lysine + Acyl-carrier protein (R12427, EC 2.3.1.181). Catalysed by lipoyl(octanoyl) transferase: BJI67_04405.
(2) [Lipoyl-carrier protein E2]-N6-octanoyl-L-lysine <=> Enzyme N6-(dihydrolipoyl)lysine. [Lipoyl-carrier protein E2]-N6-octanoyl-L-lysine + [Fe-S] cluster scaffold protein carrying a [4Fe-4S]2+ cluster + 2 S-Adenosyl-L-methionine + 2 Reduced [2Fe-2S] ferredoxin + 8 H+ <=> Enzyme N6-(dihydrolipoyl)lysine + [Fe-S] cluster scaffold protein + 2 Hydrogen sulfide + 4 Fe2+ + 2 L-Methionine + 2 5'-Deoxyadenosine + 2 Oxidized [2Fe-2S] ferredoxin (R12423, EC 2.8.1.8). Catalysed by lipoyl synthase: BJI67_04410.
(3) From the substrate of step 1: Octanoyl-[acp] <=> [Glycine cleavage system H]-N6-octanoyl-L-lysine. Octanoyl-[acp] + Glycine cleavage system H <=> [Glycine cleavage system H]-N6-octanoyl-L-lysine + Acyl-carrier protein (R12428, EC 2.3.1.181). Catalysed by lipoyl(octanoyl) transferase: BJI67_04405.
(4) [Glycine cleavage system H]-N6-octanoyl-L-lysine <=> Dihydrolipoylprotein. [Glycine cleavage system H]-N6-octanoyl-L-lysine + [Fe-S] cluster scaffold protein carrying a [4Fe-4S]2+ cluster + 2 S-Adenosyl-L-methionine + 2 Reduced [2Fe-2S] ferredoxin + 8 H+ <=> Dihydrolipoylprotein + [Fe-S] cluster scaffold protein + 2 Hydrogen sulfide + 4 Fe2+ + 2 L-Methionine + 2 5'-Deoxyadenosine + 2 Oxidized [2Fe-2S] ferredoxin (R12424, EC 2.8.1.8). Catalysed by lipoyl synthase: BJI67_04410.

## Reaction sequence 40
(1) 1,6-Anhydro-N-acetyl-beta-muramate <=> N-Acetylmuramic acid 6-phosphate. ATP + 1,6-Anhydro-N-acetyl-beta-muramate + H2O <=> ADP + N-Acetylmuramic acid 6-phosphate (R12755, EC 2.7.1.170). Catalysed by anhydro-N-acetylmuramic acid kinase: BJI67_12320.
(2) N-Acetylmuramic acid 6-phosphate <=> N-Acetylmuramate. N-Acetylmuramic acid 6-phosphate + H2O <=> N-Acetylmuramate + Orthophosphate (R11785, EC 3.1.3.105). Catalysed by N-acetyl-D-muramate 6-phosphate phosphatase: BJI67_09165.
(3) N-Acetylmuramate <=> N-Acetylmuramic acid alpha-1-phosphate. N-Acetylmuramate + ATP <=> N-Acetylmuramic acid alpha-1-phosphate + ADP (R11024, EC 2.7.1.221). Catalysed by N-acetylmuramate 1-kinase: BJI67_04440.
(4) N-Acetylmuramic acid alpha-1-phosphate <=> UDP-N-acetylmuramate. N-Acetylmuramic acid alpha-1-phosphate + UTP <=> UDP-N-acetylmuramate + Diphosphate (R11025, EC 2.7.7.99). Catalysed by N-acetyl-alpha-D-muramate 1-phosphate uridylyltransferase: BJI67_04435.

## Reaction sequence 41
(1) L-Glutamate <=> L-Glutamyl 5-phosphate. ATP + L-Glutamate <=> ADP + L-Glutamyl 5-phosphate (R00239, EC 2.7.2.11). Catalysed by glutamate 5-kinase: BJI67_00590.
(2) L-Glutamyl 5-phosphate <=> L-Glutamate 5-semialdehyde. L-Glutamate 5-semialdehyde + Orthophosphate + NADP+ <=> L-Glutamyl 5-phosphate + NADPH + H+ (R03313, EC 1.2.1.41). Catalysed by glutamate-5-semialdehyde dehydrogenase: BJI67_11195.
(3) L-Glutamate 5-semialdehyde <=> (S)-1-Pyrroline-5-carboxylate. L-Glutamate 5-semialdehyde <=> (S)-1-Pyrroline-5-carboxylate + H2O (R03314). Non-enzymatic.
(4) (S)-1-Pyrroline-5-carboxylate <=> L-Proline. L-Proline + NADP+ <=> (S)-1-Pyrroline-5-carboxylate + NADPH + H+ (R01251, EC 1.5.1.2). Catalysed by pyrroline-5-carboxylate reductase: BJI67_14480.

## Reaction sequence 42
(1) Nitrate <=> Nitrite. Nitrite + Acceptor + H2O <=> Nitrate + Reduced acceptor (R00798, EC 1.7.99.-). Catalysed by assimilatory nitrate reductase catalytic subunit: BJI67_10285.
(2) Nitrite <=> Ammonia. Ammonia + 3 NAD+ + 2 H2O <=> Nitrite + 3 NADH + 3 H+ (R00787, EC 1.7.1.4). Catalysed by nitrite reductase [NAD(P)H] small subunit: BJI67_10290; nitrite reductase [NAD(P)H] large subunit: BJI67_02005, BJI67_10295. Alternatively: Ammonia + 3 NADP+ + 2 H2O <=> Nitrite + 3 NADPH + 3 H+ (R00789, EC 1.7.1.4). Catalysed by nitrite reductase [NAD(P)H] small subunit: BJI67_10290; nitrite reductase [NAD(P)H] large subunit: BJI67_02005, BJI67_10295.

## Reaction sequence 43
(1) Phosphatidylethanolamine <=> Phosphatidyl-N-methylethanolamine. S-Adenosyl-L-methionine + Phosphatidylethanolamine <=> S-Adenosyl-L-homocysteine + Phosphatidyl-N-methylethanolamine (R02056, EC 2.1.1.17). Catalysed by phosphatidylethanolamine/phosphatidyl-N-methylethanolamine N-methyltransferase: BJI67_03950, BJI67_04315.
(2) Phosphatidyl-N-methylethanolamine <=> Phosphatidyl-N-dimethylethanolamine. S-Adenosyl-L-methionine + Phosphatidyl-N-methylethanolamine <=> S-Adenosyl-L-homocysteine + Phosphatidyl-N-dimethylethanolamine (R03424, EC 2.1.1.71). Catalysed by phosphatidylethanolamine/phosphatidyl-N-methylethanolamine N-methyltransferase: BJI67_03950, BJI67_04315.
(3) Phosphatidyl-N-dimethylethanolamine <=> Phosphatidylcholine. S-Adenosyl-L-methionine + Phosphatidyl-N-dimethylethanolamine <=> S-Adenosyl-L-homocysteine + Phosphatidylcholine (R01320, EC 2.1.1.71). Catalysed by phosphatidylethanolamine/phosphatidyl-N-methylethanolamine N-methyltransferase: BJI67_03950, BJI67_04315.

## Reaction sequence 44
(1) Phosphatidate <=> CDP-diacylglycerol. CTP + Phosphatidate <=> Diphosphate + CDP-diacylglycerol (R01799, EC 2.7.7.41). Catalysed by phosphatidate cytidylyltransferase: BJI67_06315.
(2) CDP-diacylglycerol <=> Phosphatidylserine. CDP-diacylglycerol + L-Serine <=> CMP + Phosphatidylserine (R01800, EC 2.7.8.8). Catalysed by CDP-diacylglycerol---serine O-phosphatidyltransferase: BJI67_06125.
(3) Phosphatidylserine <=> Phosphatidylethanolamine. Phosphatidylserine <=> Phosphatidylethanolamine + CO2 (R02055, EC 4.1.1.65). Catalysed by phosphatidylserine decarboxylase: BJI67_06120, BJI67_09260.

## Reaction sequence 45
(1) Carbamoyl phosphate + L-Ornithine <=> L-Citrulline. Carbamoyl phosphate + L-Ornithine <=> Orthophosphate + L-Citrulline (R01398, EC 2.1.3.3). Catalysed by ornithine carbamoyltransferase: BJI67_12155.
(2) L-Citrulline + L-Aspartate <=> N-(L-Arginino)succinate. ATP + L-Citrulline + L-Aspartate <=> AMP + Diphosphate + N-(L-Arginino)succinate (R01954, EC 6.3.4.5). Catalysed by argininosuccinate synthase: BJI67_12080.
(3) N-(L-Arginino)succinate <=> L-Arginine + Fumarate. N-(L-Arginino)succinate <=> Fumarate + L-Arginine (R01086, EC 4.3.2.1). Catalysed by argininosuccinate lyase: BJI67_00095.

## Reaction sequence 46 (genes listed for only part of it)
(1) Ectoine <=> N(alpha)-Acetyl-L-2,4-diaminobutyrate. Ectoine + H2O <=> N(alpha)-Acetyl-L-2,4-diaminobutyrate (R09800, EC 3.5.4.44). Catalysed by ectoine hydrolase: BJI67_03395.
(2) N(alpha)-Acetyl-L-2,4-diaminobutyrate <=> L-2,4-Diaminobutanoate. N(alpha)-Acetyl-L-2,4-diaminobutyrate + H2O <=> L-2,4-Diaminobutanoate + Acetate (R09801, EC 3.5.1.125). Catalysed by N2-acetyl-L-2,4-diaminobutanoate deacetylase: BJI67_03370.
(3) L-2,4-Diaminobutanoate <=> L-Aspartate 4-semialdehyde. Reaction R06977 (BJI67_12795, BJI67_03380), as in step 3 of reaction sequence 25.
(4) L-Aspartate 4-semialdehyde <=> L-Aspartate. Reaction R09805. No gene is listed for this step.

## Reaction sequence 47
(1) D-Fructose 6-phosphate <=> D-Mannose 6-phosphate. D-Mannose 6-phosphate <=> D-Fructose 6-phosphate (R00772, EC 5.3.1.8). Catalysed by mannose-1-phosphate guanylyltransferase / mannose-6-phosphate isomerase: BJI67_10760, BJI67_11220.
(2) D-Mannose 6-phosphate <=> D-Mannose 1-phosphate (R01818, EC 5.4.2.8). Catalysed by phosphomannomutase: BJI67_08850, BJI67_10695; phosphomannomutase / phosphoglucomutase: BJI67_15115.
(3) D-Mannose 1-phosphate <=> GDP-mannose. GTP + D-Mannose 1-phosphate <=> Diphosphate + GDP-mannose (R00885, EC 2.7.7.13). Catalysed by mannose-1-phosphate guanylyltransferase / mannose-6-phosphate isomerase: BJI67_10760, BJI67_11220.

## Reaction sequence 48
(1) GDP-mannose <=> GDP-4-dehydro-6-deoxy-D-mannose. GDP-mannose <=> GDP-4-dehydro-6-deoxy-D-mannose + H2O (R00888, EC 4.2.1.47). Catalysed by GDPmannose 4,6-dehydratase: BJI67_10715.
(2) GDP-4-dehydro-6-deoxy-D-mannose <=> GDP-6-deoxy-D-talose. GDP-6-deoxy-D-talose + NAD+ <=> GDP-4-dehydro-6-deoxy-D-mannose + NADH + H+ (R03396, EC 1.1.1.135). Catalysed by GDP-6-deoxy-D-talose 4-dehydrogenase: BJI67_10710. Alternatively: GDP-6-deoxy-D-talose + NADP+ <=> GDP-4-dehydro-6-deoxy-D-mannose + NADPH + H+ (R03398, EC 1.1.1.135). Catalysed by GDP-6-deoxy-D-talose 4-dehydrogenase: BJI67_10710.

## Reaction sequence 49
(1) L-Glutamate <=> gamma-L-Glutamyl-L-cysteine. ATP + L-Glutamate + L-Cysteine <=> ADP + Orthophosphate + gamma-L-Glutamyl-L-cysteine (R00894, EC 6.3.2.2). Catalysed by glutamate---cysteine ligase: BJI67_12810.
(2) gamma-L-Glutamyl-L-cysteine <=> Glutathione. ATP + gamma-L-Glutamyl-L-cysteine + Glycine <=> ADP + Orthophosphate + Glutathione (R00497, EC 6.3.2.3). Catalysed by glutathione synthase: BJI67_14420.

## Reaction sequence 50
(1) Acetyl-CoA <=> Acetyl phosphate. Acetyl-CoA + Orthophosphate <=> CoA + Acetyl phosphate (R00230, EC 2.3.1.8). Catalysed by phosphate acetyltransferase: BJI67_06835.
(2) Acetyl phosphate <=> Acetate. ATP + Acetate <=> ADP + Acetyl phosphate (R00315, EC 2.7.2.1). Catalysed by acetate kinase: BJI67_06840.

Name of this pathway: Metabolic pathways - Acidihalobacter aeolianus
KEGG pathway aaeo01100
